A KEGG organism pathway
Organism: Pseudomonas sp. HS6 (Prokaryotes > Bacteria > other Gammaproteobacteria > Pseudomonas) (part 1 of 3)
Genes are placed on KEGG's reference pathway by orthology. The organism may not use every step.

[Reaction sequence 1]
Step 1: Pyruvate <=> (S)-2-Acetolactate. (S)-2-Acetolactate + CO2 <=> 2 Pyruvate (R00226, EC 2.2.1.6). Catalysed by acetolactate synthase I/II/III large subunit: JJN09_13850, JJN09_21620; acetolactate synthase I/III small subunit: ilvN (JJN09_21615).
Step 2: (S)-2-Acetolactate <=> 3-Hydroxy-3-methyl-2-oxobutanoic acid (R05071, EC 1.1.1.86). Catalysed by ketol-acid reductoisomerase: ilvC (JJN09_21610).
Step 3: 3-Hydroxy-3-methyl-2-oxobutanoic acid <=> (R)-2,3-Dihydroxy-3-methylbutanoate. (R)-2,3-Dihydroxy-3-methylbutanoate + NADP+ <=> 3-Hydroxy-3-methyl-2-oxobutanoic acid + NADPH + H+ (R04440, EC 1.1.1.86). Catalysed by ketol-acid reductoisomerase: ilvC.
- Alternative to steps 2-3: (S)-2-Acetolactate => (R)-2,3-Dihydroxy-3-methylbutanoate. (R)-2,3-Dihydroxy-3-methylbutanoate + NADP+ <=> (S)-2-Acetolactate + NADPH + H+ (R04439, EC 1.1.1.86). Catalysed by ketol-acid reductoisomerase: ilvC.
Step 4: (R)-2,3-Dihydroxy-3-methylbutanoate <=> 3-Methyl-2-oxobutanoic acid. (R)-2,3-Dihydroxy-3-methylbutanoate <=> 3-Methyl-2-oxobutanoic acid + H2O (R04441, EC 4.2.1.9). Catalysed by dihydroxy-acid dehydratase: ilvD (JJN09_21390).
Step 5: 3-Methyl-2-oxobutanoic acid <=> L-Valine. L-Valine + 2-Oxoglutarate <=> 3-Methyl-2-oxobutanoic acid + L-Glutamate (R01214, EC 2.6.1.42). Catalysed by branched-chain amino acid aminotransferase: JJN09_08490.
Step 6: New starting compound: 2-Oxobutanoate <=> (S)-2-Aceto-2-hydroxybutanoate. Pyruvate + 2-Oxobutanoate <=> (S)-2-Aceto-2-hydroxybutanoate + CO2 (R08648, EC 2.2.1.6). Catalysed by acetolactate synthase I/II/III large subunit: JJN09_13850, JJN09_21620; acetolactate synthase I/III small subunit: ilvN.
Step 7: (S)-2-Aceto-2-hydroxybutanoate <=> (R)-3-Hydroxy-3-methyl-2-oxopentanoate (R05069, EC 1.1.1.86). Catalysed by ketol-acid reductoisomerase: ilvC.
Step 8: (R)-3-Hydroxy-3-methyl-2-oxopentanoate <=> (R)-2,3-Dihydroxy-3-methylpentanoate. (R)-2,3-Dihydroxy-3-methylpentanoate + NADP+ <=> (R)-3-Hydroxy-3-methyl-2-oxopentanoate + NADPH + H+ (R05068, EC 1.1.1.86). Catalysed by ketol-acid reductoisomerase: ilvC.
Step 9: (R)-2,3-Dihydroxy-3-methylpentanoate <=> (S)-3-Methyl-2-oxopentanoic acid. (R)-2,3-Dihydroxy-3-methylpentanoate <=> (S)-3-Methyl-2-oxopentanoic acid + H2O (R05070, EC 4.2.1.9). Catalysed by dihydroxy-acid dehydratase: ilvD.
Step 10: (S)-3-Methyl-2-oxopentanoic acid <=> L-Isoleucine. L-Isoleucine + 2-Oxoglutarate <=> (S)-3-Methyl-2-oxopentanoic acid + L-Glutamate (R02199, EC 2.6.1.42). Catalysed by branched-chain amino acid aminotransferase: JJN09_08490.

[Reaction sequence 2]
Step 1: 5-Phospho-alpha-D-ribose 1-diphosphate <=> 1-(5-Phospho-D-ribosyl)-ATP. 1-(5-Phospho-D-ribosyl)-ATP + Diphosphate <=> ATP + 5-Phospho-alpha-D-ribose 1-diphosphate (R01071, EC 2.4.2.17). Catalysed by ATP phosphoribosyltransferase: JJN09_02980; ATP phosphoribosyltransferase regulatory subunit: JJN09_15830.
Step 2: 1-(5-Phospho-D-ribosyl)-ATP <=> Phosphoribosyl-AMP. 1-(5-Phospho-D-ribosyl)-ATP + H2O <=> Phosphoribosyl-AMP + Diphosphate (R04035, EC 3.6.1.31). Catalysed by phosphoribosyl-ATP pyrophosphohydrolase: JJN09_16565.
Step 3: Phosphoribosyl-AMP <=> 5-(5-Phospho-D-ribosylaminoformimino)-1-(5-phosphoribosyl)-imidazole-4-carboxamide. Phosphoribosyl-AMP + H2O <=> 5-(5-Phospho-D-ribosylaminoformimino)-1-(5-phosphoribosyl)-imidazole-4-carboxamide (R04037, EC 3.5.4.19). Catalysed by phosphoribosyl-AMP cyclohydrolase: hisI (JJN09_16560).
Step 4: 5-(5-Phospho-D-ribosylaminoformimino)-1-(5-phosphoribosyl)-imidazole-4-carboxamide <=> N-(5'-Phospho-D-1'-ribulosylformimino)-5-amino-1-(5''-phospho-D-ribosyl)-4-imidazolecarboxamide (R04640, EC 5.3.1.16). Catalysed by phosphoribosylformimino-5-aminoimidazole carboxamide ribotide isomerase: hisA (JJN09_25275).
Step 5: N-(5'-Phospho-D-1'-ribulosylformimino)-5-amino-1-(5''-phospho-D-ribosyl)-4-imidazolecarboxamide <=> D-erythro-1-(Imidazol-4-yl)glycerol 3-phosphate. N-(5'-Phospho-D-1'-ribulosylformimino)-5-amino-1-(5''-phospho-D-ribosyl)-4-imidazolecarboxamide + L-Glutamine <=> D-erythro-1-(Imidazol-4-yl)glycerol 3-phosphate + 1-(5'-Phosphoribosyl)-5-amino-4-imidazolecarboxamide + L-Glutamate (R04558, EC 4.3.2.10). Catalysed by imidazole glycerol-phosphate synthase subunit HisF: hisF (JJN09_25270); imidazole glycerol-phosphate synthase subunit HisH: hisH (JJN09_25285).
Step 6: D-erythro-1-(Imidazol-4-yl)glycerol 3-phosphate <=> 3-(Imidazol-4-yl)-2-oxopropyl phosphate. D-erythro-1-(Imidazol-4-yl)glycerol 3-phosphate <=> 3-(Imidazol-4-yl)-2-oxopropyl phosphate + H2O (R03457, EC 4.2.1.19). Catalysed by imidazoleglycerol-phosphate dehydratase: hisB (JJN09_25290).
Step 7: 3-(Imidazol-4-yl)-2-oxopropyl phosphate <=> L-Histidinol phosphate. L-Histidinol phosphate + 2-Oxoglutarate <=> 3-(Imidazol-4-yl)-2-oxopropyl phosphate + L-Glutamate (R03243, EC 2.6.1.9). Catalysed by histidinol-phosphate aminotransferase: JJN09_02970, JJN09_17610.
Step 8: L-Histidinol phosphate <=> L-Histidinol. L-Histidinol phosphate + H2O <=> L-Histidinol + Orthophosphate (R03013, EC 3.1.3.15). Catalysed by histidinol-phosphatase: JJN09_21490, JJN09_28610.
Step 9: L-Histidinol <=> L-Histidinal. L-Histidinol + NAD+ <=> L-Histidinal + NADH + H+ (R03012, EC 1.1.1.23). Catalysed by histidinol dehydrogenase: hisD (JJN09_02975).
Step 10: L-Histidinal <=> L-Histidine. L-Histidinal + H2O + NAD+ <=> L-Histidine + NADH + H+ (R01163, EC 1.1.1.23). Catalysed by histidinol dehydrogenase: hisD.

[Reaction sequence 3]
Step 1: L-Glutamate <=> L-Glutamyl-tRNA(Glu). tRNA(Glu) + L-Glutamate + ATP <=> L-Glutamyl-tRNA(Glu) + Diphosphate + AMP (R05578, EC 6.1.1.17). Catalysed by glutamyl-tRNA synthetase: JJN09_23435.
Step 2: L-Glutamyl-tRNA(Glu) <=> (S)-4-Amino-5-oxopentanoate. L-Glutamyl-tRNA(Glu) + NADPH + H+ <=> (S)-4-Amino-5-oxopentanoate + tRNA(Glu) + NADP+ (R04109, EC 1.2.1.70). Catalysed by glutamyl-tRNA reductase: JJN09_27965.
Step 3: (S)-4-Amino-5-oxopentanoate <=> 5-Aminolevulinate. 5-Aminolevulinate <=> (S)-4-Amino-5-oxopentanoate (R02272, EC 5.4.3.8). Catalysed by glutamate-1-semialdehyde 2,1-aminomutase: hemL (JJN09_22470).
Step 4: 5-Aminolevulinate <=> Porphobilinogen. 2 5-Aminolevulinate <=> Porphobilinogen + 2 H2O (R00036, EC 4.2.1.24). Catalysed by porphobilinogen synthase: hemB (JJN09_09845), hemB (JJN09_18795).
Step 5: Porphobilinogen <=> Hydroxymethylbilane. 4 Porphobilinogen + H2O <=> Hydroxymethylbilane + 4 Ammonia (R00084, EC 2.5.1.61). Catalysed by hydroxymethylbilane synthase: hemC (JJN09_18905).
Step 6: Hydroxymethylbilane <=> Uroporphyrinogen III. Hydroxymethylbilane <=> Uroporphyrinogen III + H2O (R03165, EC 4.2.1.75). Catalysed by uroporphyrinogen-III synthase: JJN09_18900.
Step 7: Uroporphyrinogen III <=> Coproporphyrinogen III. Uroporphyrinogen III <=> Coproporphyrinogen III + 4 CO2 (R03197, EC 4.1.1.37). Catalysed by uroporphyrinogen decarboxylase: hemE (JJN09_16405).
Step 8: Coproporphyrinogen III <=> Protoporphyrinogen IX. Coproporphyrinogen III + Oxygen <=> Protoporphyrinogen IX + 2 CO2 + 2 H2O (R03220, EC 1.3.3.3). Catalysed by coproporphyrinogen III oxidase: hemF (JJN09_26055). Alternatively: Coproporphyrinogen III + 2 S-Adenosyl-L-methionine <=> Protoporphyrinogen IX + 2 CO2 + 2 L-Methionine + 2 5'-Deoxyadenosine (R06895, EC 1.3.98.3). Catalysed by oxygen-independent coproporphyrinogen III oxidase: hemN (JJN09_27050).
Step 9: Protoporphyrinogen IX => Protoporphyrin. Protoporphyrinogen IX + 3 Acceptor <=> Protoporphyrin + 3 Reduced acceptor (R12605, EC 1.3.99.-). Catalysed by protoporphyrinogen IX oxidase: hemJ (JJN09_20125).
Step 10: Protoporphyrin <=> Heme. Protoporphyrin + Fe2+ <=> Heme + 2 H+ (R00310, EC 4.98.1.1). Catalysed by protoporphyrin/coproporphyrin ferrochelatase: hemH (JJN09_28060).

[Reaction sequence 4]
Step 1: GTP <=> 2,5-Diamino-6-(5-phospho-D-ribosylamino)pyrimidin-4(3H)-one. GTP + 4 H2O <=> Formate + 2,5-Diamino-6-(5-phospho-D-ribosylamino)pyrimidin-4(3H)-one + 2 Orthophosphate (R00425, EC 3.5.4.25). Catalysed by GTP cyclohydrolase II: ribA (JJN09_22825); 3,4-dihydroxy 2-butanone 4-phosphate synthase / GTP cyclohydrolase II: JJN09_22855, JJN09_26575.
Step 2: 2,5-Diamino-6-(5-phospho-D-ribosylamino)pyrimidin-4(3H)-one <=> 5-Amino-6-(5'-phosphoribosylamino)uracil. 2,5-Diamino-6-(5-phospho-D-ribosylamino)pyrimidin-4(3H)-one + H2O <=> 5-Amino-6-(5'-phosphoribosylamino)uracil + Ammonia (R03459, EC 3.5.4.26). Catalysed by diaminohydroxyphosphoribosylaminopyrimidine deaminase / 5-amino-6-(5-phosphoribosylamino)uracil reductase: ribD (JJN09_22865).
Step 3: 5-Amino-6-(5'-phosphoribosylamino)uracil <=> 5-Amino-6-(5'-phospho-D-ribitylamino)uracil. 5-Amino-6-(5'-phospho-D-ribitylamino)uracil + NADP+ <=> 5-Amino-6-(5'-phosphoribosylamino)uracil + NADPH + H+ (R03458, EC 1.1.1.193). Catalysed by diaminohydroxyphosphoribosylaminopyrimidine deaminase / 5-amino-6-(5-phosphoribosylamino)uracil reductase: ribD.
Step 4: 5-Amino-6-(5'-phospho-D-ribitylamino)uracil <=> 5-Amino-6-(1-D-ribitylamino)uracil. 5-Amino-6-(5'-phospho-D-ribitylamino)uracil + H2O <=> 5-Amino-6-(1-D-ribitylamino)uracil + Orthophosphate (R07280, EC 3.1.3.104). Catalysed by FMN hydrolase / 5-amino-6-(5-phospho-D-ribitylamino)uracil phosphatase: JJN09_18980.
Step 5: New starting compound: D-Ribulose 5-phosphate <=> L-3,4-Dihydroxybutan-2-one 4-phosphate. D-Ribulose 5-phosphate <=> L-3,4-Dihydroxybutan-2-one 4-phosphate + Formate (R07281, EC 4.1.99.12). Catalysed by 3,4-dihydroxy 2-butanone 4-phosphate synthase / GTP cyclohydrolase II: JJN09_22855, JJN09_26575.
Step 6: 5-Amino-6-(1-D-ribitylamino)uracil + L-3,4-Dihydroxybutan-2-one 4-phosphate <=> 6,7-Dimethyl-8-(D-ribityl)lumazine. 5-Amino-6-(1-D-ribitylamino)uracil + L-3,4-Dihydroxybutan-2-one 4-phosphate <=> 6,7-Dimethyl-8-(D-ribityl)lumazine + 2 H2O + Orthophosphate (R04457, EC 2.5.1.78). Catalysed by 6,7-dimethyl-8-ribityllumazine synthase: JJN09_14855, ribE (JJN09_22850).
Step 7: 6,7-Dimethyl-8-(D-ribityl)lumazine <=> Riboflavin. 2 6,7-Dimethyl-8-(D-ribityl)lumazine <=> Riboflavin + 5-Amino-6-(1-D-ribitylamino)uracil (R00066, EC 2.5.1.9). Catalysed by riboflavin synthase: JJN09_22860.
Step 8: Riboflavin <=> FMN. ATP + Riboflavin <=> ADP + FMN (R00549, EC 2.7.1.26). Catalysed by riboflavin kinase / FMN adenylyltransferase: ribF (JJN09_21965).
Step 9: FMN <=> FAD. ATP + FMN <=> Diphosphate + FAD (R00161, EC 2.7.7.2). Catalysed by riboflavin kinase / FMN adenylyltransferase: ribF.

[Reaction sequence 5]
Step 1: Chorismate <=> 4-Hydroxybenzoate. 4-Hydroxybenzoate + Pyruvate <=> Chorismate (R01302, EC 4.1.3.40). Catalysed by chorismate lyase: JJN09_03780, JJN09_19625.
Step 2: 4-Hydroxybenzoate + all-trans-Polyprenyl diphosphate <=> 4-Hydroxy-3-polyprenylbenzoate. all-trans-Polyprenyl diphosphate + 4-Hydroxybenzoate <=> 4-Hydroxy-3-polyprenylbenzoate + Diphosphate (R05000, EC 2.5.1.39). Catalysed by 4-hydroxybenzoate polyprenyltransferase: ubiA (JJN09_19630).
Step 3: 4-Hydroxy-3-polyprenylbenzoate <=> 2-Polyprenylphenol. 2-Polyprenylphenol + CO2 <=> 4-Hydroxy-3-polyprenylbenzoate (R04985, EC 4.1.1.98). Catalysed by 4-hydroxy-3-polyprenylbenzoate decarboxylase: ubiD (JJN09_18740); flavin prenyltransferase: JJN09_08355, ubiX (JJN09_22670).
Step 4: 2-Polyprenylphenol <=> 2-Polyprenyl-6-hydroxyphenol. 2-Polyprenylphenol + NADPH + H+ + Oxygen <=> 2-Polyprenyl-6-hydroxyphenol + NADP+ + H2O (R08768, EC 1.14.13.240). Catalysed by 2-polyprenylphenol 6-hydroxylase: JJN09_18635.
Step 5: 2-Polyprenyl-6-hydroxyphenol <=> 2-Polyprenyl-6-methoxyphenol. 2-Polyprenyl-6-hydroxyphenol + S-Adenosyl-L-methionine <=> 2-Polyprenyl-6-methoxyphenol + S-Adenosyl-L-homocysteine (R08769, EC 2.1.1.222). Catalysed by 2-polyprenyl-6-hydroxyphenyl methylase / 3-demethylubiquinone-9 3-methyltransferase: JJN09_17580.
Step 6: 2-Polyprenyl-6-methoxyphenol <=> 2-Methoxy-6-all-trans-polyprenyl-1,4-benzoquinol. 2-Polyprenyl-6-methoxyphenol + Oxygen <=> 2-Methoxy-6-all-trans-polyprenyl-1,4-benzoquinol + H2O (R12658, EC 1.14.13.-). Catalysed by 2-octaprenyl-6-methoxyphenol hydroxylase: ubiH (JJN09_18645).
Step 7: 2-Methoxy-6-all-trans-polyprenyl-1,4-benzoquinol <=> 5-Methoxy-2-methyl-3-(all-trans-polyprenyl)benzene-1,4-diol. S-Adenosyl-L-methionine + 2-Methoxy-6-all-trans-polyprenyl-1,4-benzoquinol <=> S-Adenosyl-L-homocysteine + 5-Methoxy-2-methyl-3-(all-trans-polyprenyl)benzene-1,4-diol (R09737, EC 2.1.1.201). Catalysed by demethylmenaquinone methyltransferase / 2-methoxy-6-polyprenyl-1,4-benzoquinol methylase: ubiE (JJN09_16545).
Step 8: 5-Methoxy-2-methyl-3-(all-trans-polyprenyl)benzene-1,4-diol <=> 3-Demethylubiquinol. 5-Methoxy-2-methyl-3-(all-trans-polyprenyl)benzene-1,4-diol + Reduced acceptor + Oxygen <=> 3-Demethylubiquinol + Acceptor + H2O (R12067, EC 1.14.99.60). Catalysed by 3-demethoxyubiquinol 3-hydroxylase: coq7 (JJN09_20150).
Step 9: 3-Demethylubiquinol <=> Ubiquinol. S-Adenosyl-L-methionine + 3-Demethylubiquinol <=> S-Adenosyl-L-homocysteine + Ubiquinol (R12657, EC 2.1.1.64). Catalysed by 2-polyprenyl-6-hydroxyphenyl methylase / 3-demethylubiquinone-9 3-methyltransferase: JJN09_17580.

[Reaction sequence 6]
Step 1: L-Glutamyl-tRNA(Glu) <=> (S)-4-Amino-5-oxopentanoate. Reaction R04109 (JJN09_27965), as in step 2 of reaction sequence 3.
Step 2: (S)-4-Amino-5-oxopentanoate <=> 5-Aminolevulinate. Reaction R02272 (hemL), as in step 3 of reaction sequence 3.
Step 3: 5-Aminolevulinate <=> Porphobilinogen. Reaction R00036 (hemB), as in step 4 of reaction sequence 3.
Step 4: Porphobilinogen <=> Hydroxymethylbilane. Reaction R00084 (hemC), as in step 5 of reaction sequence 3.
Step 5: Hydroxymethylbilane <=> Uroporphyrinogen III. Reaction R03165 (JJN09_18900), as in step 6 of reaction sequence 3.
Step 6: Uroporphyrinogen III <=> Precorrin 2. 2 S-Adenosyl-L-methionine + Uroporphyrinogen III <=> 2 S-Adenosyl-L-homocysteine + Precorrin 2 (R03194, EC 2.1.1.107). Catalysed by uroporphyrin-III C-methyltransferase / precorrin-2 dehydrogenase / sirohydrochlorin ferrochelatase: cobA (JJN09_08955); uroporphyrin-III C-methyltransferase: cobA (JJN09_27230); uroporphyrin-III C-methyltransferase: JJN09_18895.
Step 7: Precorrin 2 <=> Sirohydrochlorin. Precorrin 2 + NAD+ <=> Sirohydrochlorin + NADH + H+ (R03947, EC 1.3.1.76). Catalysed by uroporphyrin-III C-methyltransferase / precorrin-2 dehydrogenase / sirohydrochlorin ferrochelatase: cobA.
Step 8: Sirohydrochlorin <=> Siroheme. Siroheme + 2 H+ <=> Fe2+ + Sirohydrochlorin (R02864, EC 4.99.1.4). Catalysed by uroporphyrin-III C-methyltransferase / precorrin-2 dehydrogenase / sirohydrochlorin ferrochelatase: cobA.

[Reaction sequence 7]
Step 1: Phosphoenolpyruvate + D-Erythrose 4-phosphate <=> 2-Dehydro-3-deoxy-D-arabino-heptonate 7-phosphate. Phosphoenolpyruvate + D-Erythrose 4-phosphate + H2O <=> 2-Dehydro-3-deoxy-D-arabino-heptonate 7-phosphate + Orthophosphate (R01826, EC 2.5.1.54). Catalysed by 3-deoxy-7-phosphoheptulonate synthase: JJN09_04440, JJN09_17905, JJN09_17995.
Step 2: 2-Dehydro-3-deoxy-D-arabino-heptonate 7-phosphate <=> 3-Dehydroquinate. 2-Dehydro-3-deoxy-D-arabino-heptonate 7-phosphate <=> 3-Dehydroquinate + Orthophosphate (R03083, EC 4.2.3.4). Catalysed by 3-dehydroquinate synthase: JJN09_05350, aroB (JJN09_16425).
Step 3: 3-Dehydroquinate <=> 3-Dehydroshikimate. 3-Dehydroquinate <=> 3-Dehydroshikimate + H2O (R03084, EC 4.2.1.10). Catalysed by 3-dehydroquinate dehydratase II: aroQ (JJN09_15355), aroQ (JJN09_22225).
Step 4: 3-Dehydroshikimate <=> Shikimate. Shikimate + NADP+ <=> 3-Dehydroshikimate + NADPH + H+ (R02413, EC 1.1.1.25). Catalysed by shikimate dehydrogenase: JJN09_09645, aroE (JJN09_26060).
Step 5: Shikimate <=> Shikimate 3-phosphate. ATP + Shikimate <=> ADP + Shikimate 3-phosphate (R02412, EC 2.7.1.71). Catalysed by shikimate kinase: aroK (JJN09_16430).
Step 6: Shikimate 3-phosphate <=> 5-O-(1-Carboxyvinyl)-3-phosphoshikimate. Phosphoenolpyruvate + Shikimate 3-phosphate <=> Orthophosphate + 5-O-(1-Carboxyvinyl)-3-phosphoshikimate (R03460, EC 2.5.1.19). Catalysed by cyclohexadieny/prephenate dehydrogenase / 3-phosphoshikimate 1-carboxyvinyltransferase: JJN09_17615.
Step 7: 5-O-(1-Carboxyvinyl)-3-phosphoshikimate <=> Chorismate. 5-O-(1-Carboxyvinyl)-3-phosphoshikimate <=> Chorismate + Orthophosphate (R01714, EC 4.2.3.5). Catalysed by chorismate synthase: aroC (JJN09_28805).

[Reaction sequence 8]
Step 1: Chorismate <=> Anthranilate. Chorismate + Ammonia <=> Anthranilate + Pyruvate + H2O (R00985, EC 4.1.3.27). Catalysed by anthranilate synthase component I: JJN09_20195; anthranilate synthase component II: JJN09_20185. Alternatively: Chorismate + L-Glutamine <=> Anthranilate + Pyruvate + L-Glutamate (R00986, EC 4.1.3.27). Catalysed by anthranilate synthase component I: JJN09_20195; anthranilate synthase component II: JJN09_20185.
Step 2: Anthranilate <=> N-(5-Phospho-D-ribosyl)anthranilate. N-(5-Phospho-D-ribosyl)anthranilate + Diphosphate <=> Anthranilate + 5-Phospho-alpha-D-ribose 1-diphosphate (R01073, EC 2.4.2.18). Catalysed by anthranilate phosphoribosyltransferase: trpD (JJN09_20180).
Step 3: N-(5-Phospho-D-ribosyl)anthranilate <=> 1-(2-Carboxyphenylamino)-1-deoxy-D-ribulose 5-phosphate (R03509, EC 5.3.1.24). Catalysed by phosphoribosylanthranilate isomerase: JJN09_23535.
Step 4: 1-(2-Carboxyphenylamino)-1-deoxy-D-ribulose 5-phosphate <=> Indoleglycerol phosphate. 1-(2-Carboxyphenylamino)-1-deoxy-D-ribulose 5-phosphate <=> Indoleglycerol phosphate + CO2 + H2O (R03508, EC 4.1.1.48). Catalysed by indole-3-glycerol phosphate synthase: trpC (JJN09_20175).
Step 5: Indoleglycerol phosphate <=> L-Tryptophan. L-Serine + Indoleglycerol phosphate <=> L-Tryptophan + D-Glyceraldehyde 3-phosphate + H2O (R02722, EC 4.2.1.20). Catalysed by tryptophan synthase alpha chain: JJN09_26455; tryptophan synthase beta chain: trpB (JJN09_26450).

[Reaction sequence 9]
Step 1: L-Aspartate <=> 4-Phospho-L-aspartate. ATP + L-Aspartate <=> ADP + 4-Phospho-L-aspartate (R00480, EC 2.7.2.4). Catalysed by aspartate kinase: JJN09_14870.
Step 2: 4-Phospho-L-aspartate <=> L-Aspartate 4-semialdehyde. L-Aspartate 4-semialdehyde + Orthophosphate + NADP+ <=> 4-Phospho-L-aspartate + NADPH + H+ (R02291, EC 1.2.1.11). Catalysed by aspartate-semialdehyde dehydrogenase: asd (JJN09_23515).
Step 3: L-Aspartate 4-semialdehyde <=> L-Homoserine. L-Homoserine + NAD+ <=> L-Aspartate 4-semialdehyde + NADH + H+ (R01773, EC 1.1.1.3). Catalysed by homoserine dehydrogenase: JJN09_02210. Alternatively: L-Homoserine + NADP+ <=> L-Aspartate 4-semialdehyde + NADPH + H+ (R01775, EC 1.1.1.3). Catalysed by homoserine dehydrogenase: JJN09_02210.
Step 4: L-Homoserine <=> O-Phospho-L-homoserine. ATP + L-Homoserine <=> ADP + O-Phospho-L-homoserine (R01771, EC 2.7.1.39). Catalysed by phosphoserine / homoserine phosphotransferase: thrH (JJN09_27340); homoserine kinase type II: JJN09_26230.
Step 5: O-Phospho-L-homoserine <=> L-Threonine. O-Phospho-L-homoserine + H2O <=> L-Threonine + Orthophosphate (R01466, EC 4.2.3.1). Catalysed by threonine synthase: JJN09_02205.

[Reaction sequence 10]
Step 1: 3-Methyl-2-oxobutanoic acid + Acetyl-CoA <=> alpha-Isopropylmalate. alpha-Isopropylmalate + CoA <=> Acetyl-CoA + 3-Methyl-2-oxobutanoic acid + H2O (R01213, EC 2.3.3.13). Catalysed by 2-isopropylmalate synthase: leuA (JJN09_13165).
Step 2: alpha-Isopropylmalate <=> (2R,3S)-3-Isopropylmalate. alpha-Isopropylmalate <=> 2-Isopropylmaleate + H2O (R03968, EC 4.2.1.33). Catalysed by 3-isopropylmalate/(R)-2-methylmalate dehydratase large subunit: leuC (JJN09_12820), leuC (JJN09_23495); 3-isopropylmalate/(R)-2-methylmalate dehydratase small subunit: leuD (JJN09_12815), leuD (JJN09_23500). Then: (2R,3S)-3-Isopropylmalate <=> 2-Isopropylmaleate + H2O (R04001, EC 4.2.1.33). Catalysed by 3-isopropylmalate/(R)-2-methylmalate dehydratase large subunit: leuC; 3-isopropylmalate/(R)-2-methylmalate dehydratase small subunit: leuD.
Step 3: (2R,3S)-3-Isopropylmalate => 4-Methyl-2-oxopentanoate. (2R,3S)-3-Isopropylmalate + NAD+ <=> (2S)-2-Isopropyl-3-oxosuccinate + NADH + H+ (R04426, EC 1.1.1.85). Catalysed by 3-isopropylmalate dehydrogenase: leuB (JJN09_23510). Then: 4-Methyl-2-oxopentanoate + CO2 <=> (2S)-2-Isopropyl-3-oxosuccinate (R01652). Non-enzymatic.

[Reaction sequence 11]
Step 1: D-Glucose 1-phosphate <=> dTDP-glucose. dTTP + D-Glucose 1-phosphate <=> Diphosphate + dTDP-glucose (R02328, EC 2.7.7.24). Catalysed by glucose-1-phosphate thymidylyltransferase: rfbA (JJN09_03820), rfbA (JJN09_17655).
Step 2: dTDP-glucose <=> dTDP-4-oxo-6-deoxy-D-glucose. dTDP-glucose <=> dTDP-4-oxo-6-deoxy-D-glucose + H2O (R06513, EC 4.2.1.46). Catalysed by dTDP-glucose 4,6-dehydratase: rfbB (JJN09_03825), rfbB (JJN09_17645).
Step 3: dTDP-4-oxo-6-deoxy-D-glucose <=> dTDP-4-dehydro-beta-L-rhamnose (R06514, EC 5.1.3.13). Catalysed by dTDP-4-dehydrorhamnose 3,5-epimerase: rfbC (JJN09_24280), rfbC (JJN09_25490).
Step 4: dTDP-4-dehydro-beta-L-rhamnose <=> dTDP-L-rhamnose. dTDP-L-rhamnose + NADP+ <=> dTDP-4-dehydro-beta-L-rhamnose + NADPH + H+ (R02777, EC 1.1.1.133). Catalysed by dTDP-4-dehydrorhamnose reductase: rfbD (JJN09_17650), JJN09_22925.

[Reaction sequence 12]
Step 1: Chorismate <=> Prephenate (R01715, EC 5.4.99.5). Catalysed by chorismate mutase: JJN09_08775; chorismate mutase / prephenate dehydratase: pheA (JJN09_17605).
Step 2: Prephenate <=> Phenylpyruvate. Prephenate <=> Phenylpyruvate + H2O + CO2 (R01373, EC 4.2.1.51, 4.2.1.91). Catalysed by cyclohexadienyl dehydratase: JJN09_10210; chorismate mutase / prephenate dehydratase: pheA.
Step 3: Phenylpyruvate <=> L-Phenylalanine. L-Phenylalanine + 2-Oxoglutarate <=> Phenylpyruvate + L-Glutamate (R00694, EC 2.6.1.1, 2.6.1.57, 2.6.1.9). Catalysed by aspartate aminotransferase: JJN09_29175; histidinol-phosphate aminotransferase: JJN09_02970, JJN09_17610; aromatic-amino-acid transaminase: JJN09_23415.

[Reaction sequence 13]
Step 1: Chorismate <=> Prephenate. Reaction R01715 (JJN09_08775, pheA), as in step 1 of reaction sequence 12.
Step 2: Prephenate <=> L-Arogenate. Oxaloacetate + L-Arogenate <=> L-Aspartate + Prephenate (R01731, EC 2.6.1.57). Catalysed by aromatic-amino-acid transaminase: JJN09_23415.
Step 3: L-Arogenate <=> L-Tyrosine. L-Arogenate + NAD+ <=> L-Tyrosine + CO2 + NADH + H+ (R00732, EC 1.3.1.43). Catalysed by cyclohexadieny/prephenate dehydrogenase / 3-phosphoshikimate 1-carboxyvinyltransferase: JJN09_17615.

[Reaction sequence 14 (genes listed for only part of it)]
Step 1: D-Glyceraldehyde 3-phosphate + Pyruvate <=> 1-Deoxy-D-xylulose 5-phosphate. Pyruvate + D-Glyceraldehyde 3-phosphate <=> 1-Deoxy-D-xylulose 5-phosphate + CO2 (R05636, EC 2.2.1.7). Catalysed by 1-deoxy-D-xylulose-5-phosphate synthase: dxs (JJN09_22805).
Step 2: 1-Deoxy-D-xylulose 5-phosphate <=> 2-C-Methyl-D-erythritol 4-phosphate. 2-C-Methyl-D-erythritol 4-phosphate + NADP+ <=> 1-Deoxy-D-xylulose 5-phosphate + NADPH + H+ (R05688, EC 1.1.1.267). Catalysed by 1-deoxy-D-xylulose-5-phosphate reductoisomerase: JJN09_01825.
Step 3: 2-C-Methyl-D-erythritol 4-phosphate <=> 4-(Cytidine 5'-diphospho)-2-C-methyl-D-erythritol. 2-C-Methyl-D-erythritol 4-phosphate + CTP <=> 4-(Cytidine 5'-diphospho)-2-C-methyl-D-erythritol + Diphosphate (R05633, EC 2.7.7.60). Catalysed by 2-C-methyl-D-erythritol 4-phosphate cytidylyltransferase: ispD (JJN09_01745).
Step 4: 4-(Cytidine 5'-diphospho)-2-C-methyl-D-erythritol <=> 2-Phospho-4-(cytidine 5'-diphospho)-2-C-methyl-D-erythritol. 4-(Cytidine 5'-diphospho)-2-C-methyl-D-erythritol + ATP <=> 2-Phospho-4-(cytidine 5'-diphospho)-2-C-methyl-D-erythritol + ADP (R05634, EC 2.7.1.148). Catalysed by 4-diphosphocytidyl-2-C-methyl-D-erythritol kinase: ispE (JJN09_27950).
Step 5: 2-Phospho-4-(cytidine 5'-diphospho)-2-C-methyl-D-erythritol <=> 2-C-Methyl-D-erythritol 2,4-cyclodiphosphate. 2-Phospho-4-(cytidine 5'-diphospho)-2-C-methyl-D-erythritol <=> 2-C-Methyl-D-erythritol 2,4-cyclodiphosphate + CMP (R05637, EC 4.6.1.12). Catalysed by 2-C-methyl-D-erythritol 2,4-cyclodiphosphate synthase: ispF (JJN09_01725).
Step 6: 2-C-Methyl-D-erythritol 2,4-cyclodiphosphate <=> 1-Hydroxy-2-methyl-2-butenyl 4-diphosphate. 2-C-Methyl-D-erythritol 2,4-cyclodiphosphate + 2 Reduced ferredoxin <=> 1-Hydroxy-2-methyl-2-butenyl 4-diphosphate + H2O + 2 Oxidized ferredoxin (R08689, EC 1.17.7.1). Catalysed by (E)-4-hydroxy-3-methylbut-2-enyl-diphosphate synthase: ispG (JJN09_13130). Alternatively: 1-Hydroxy-2-methyl-2-butenyl 4-diphosphate + H2O + Oxidized flavodoxin <=> 2-C-Methyl-D-erythritol 2,4-cyclodiphosphate + Reduced flavodoxin (R10859, EC 1.17.7.3). Catalysed by (E)-4-hydroxy-3-methylbut-2-enyl-diphosphate synthase: ispG.
Step 7: 1-Hydroxy-2-methyl-2-butenyl 4-diphosphate <=> Isopentenyl diphosphate. 1-Hydroxy-2-methyl-2-butenyl 4-diphosphate + 2 Reduced ferredoxin + 2 H+ <=> Isopentenyl diphosphate + 2 Oxidized ferredoxin + H2O (R05884, EC 1.17.7.4). Catalysed by 4-hydroxy-3-methylbut-2-en-1-yl diphosphate reductase: ispH (JJN09_21945).
Step 8: Isopentenyl diphosphate <=> Dimethylallyl diphosphate. Reaction R01123. No gene is listed for this step.

[Reaction sequence 15 (genes listed for only part of it)]
Step 1: L-Aspartate <=> 4-Phospho-L-aspartate. Reaction R00480 (JJN09_14870), as in step 1 of reaction sequence 9.
Step 2: 4-Phospho-L-aspartate <=> L-Aspartate 4-semialdehyde. Reaction R02291 (asd), as in step 2 of reaction sequence 9.
Step 3: L-Aspartate 4-semialdehyde <=> (2S,4S)-4-Hydroxy-2,3,4,5-tetrahydrodipicolinate. L-Aspartate 4-semialdehyde + Pyruvate <=> (2S,4S)-4-Hydroxy-2,3,4,5-tetrahydrodipicolinate + H2O (R10147, EC 4.3.3.7). Catalysed by 4-hydroxy-tetrahydrodipicolinate synthase: JJN09_00505, JJN09_00785.
Step 4: (2S,4S)-4-Hydroxy-2,3,4,5-tetrahydrodipicolinate <=> 2,3,4,5-Tetrahydrodipicolinate. 2,3,4,5-Tetrahydrodipicolinate + NAD+ + H2O <=> (2S,4S)-4-Hydroxy-2,3,4,5-tetrahydrodipicolinate + NADH + H+ (R04198, EC 1.17.1.8). Catalysed by 4-hydroxy-tetrahydrodipicolinate reductase: dapB (JJN09_03530). Alternatively: 2,3,4,5-Tetrahydrodipicolinate + NADP+ + H2O <=> (2S,4S)-4-Hydroxy-2,3,4,5-tetrahydrodipicolinate + NADPH + H+ (R04199, EC 1.17.1.8). Catalysed by 4-hydroxy-tetrahydrodipicolinate reductase: dapB.
Step 5: 2,3,4,5-Tetrahydrodipicolinate <=> LL-2,6-Diaminoheptanedioate. Reaction R07613. No gene is listed for this step.
Step 6: LL-2,6-Diaminoheptanedioate <=> meso-2,6-Diaminoheptanedioate (R02735, EC 5.1.1.7). Catalysed by diaminopimelate epimerase: JJN09_10000, dapF (JJN09_18965).
Step 7: meso-2,6-Diaminoheptanedioate <=> L-Lysine. meso-2,6-Diaminoheptanedioate <=> L-Lysine + CO2 (R00451, EC 4.1.1.20). Catalysed by diaminopimelate decarboxylase: lysA (JJN09_10070), JJN09_12565, lysA (JJN09_18960).

[Reaction sequence 16]
Step 1: Acetyl-CoA + Oxaloacetate <=> Citrate. Citrate + CoA <=> Acetyl-CoA + H2O + Oxaloacetate (R00351, EC 2.3.3.1, 2.3.3.5). Catalysed by citrate synthase: gltA (JJN09_24760); 2-methylcitrate synthase: prpC (JJN09_27305).
Step 2: Citrate <=> cis-Aconitate. Citrate <=> cis-Aconitate + H2O (R01325, EC 4.2.1.3). Catalysed by aconitate hydratase 2 / 2-methylisocitrate dehydratase: acnB (JJN09_08155); aconitate hydratase A / 2-methylisocitrate dehydratase: acnA (JJN09_10875).
Step 3: cis-Aconitate <=> Isocitrate. Isocitrate <=> cis-Aconitate + H2O (R01900, EC 4.2.1.3). Catalysed by aconitate hydratase 2 / 2-methylisocitrate dehydratase: acnB; aconitate hydratase A / 2-methylisocitrate dehydratase: acnA.

The pathway described above: Biosynthesis of secondary metabolites - Pseudomonas sp. HS6
KEGG pathway pshs01110
Class: Pathway map
